Shewanella_SEED_model (Waschina/gapseqEval): Sulfur metabolism
Organism: an organism or community that the file does not name
3 reactions and 4 genes.
The model file names no subsystems; reactions are grouped by the subsystem or pathway that their identifiers have in BiGG, VMH, KEGG or MetaCyc, so a group may be only a fragment of its pathway.

1. thiosulfate:cyanide sulfurtranserase, EC 2.8.1.1
   HCN + H2S2O3 ⇌ H+ + Sulfite + Thiocyanate  (cytosol_0)
   Genes: 6666666.524381.peg.4551

2. hydrogen-sulfide:NADP+ oxidoreductase, EC 1.8.1.2, 1.8.2.2
   3 H2O + 3 NADP + H2S ⇌ 3 NADPH + 3 H+ + Sulfite  (cytosol_0)
   Genes: 6666666.524381.peg.3651 and 6666666.524381.peg.3650

3. adenosine 3 5 bisphosphate sulfite oxidized thioredoxin oxidoreductase 3 phosphoadenosine 5 phosphosulfate forming, EC 1.8.4.8
   3-phosphoadenylylsulfate + trdrd → Adenosine 3-5-bisphosphate + H+ + Sulfite + trdox  (cytosol_0)
   Genes: unknown gene and 6666666.524381.peg.3649